One subsystem of Path2Models BMID000000141106, a genome-scale metabolic model of Shewanella woodyi (strain ATCC 51908 / MS32): 1 reaction and 2 genes.
The model assigns no subsystems; reactions are grouped by the KEGG pathway of their KEGG reaction, so a group may be only a fragment of its pathway. Arrows are two-way because the pipeline did not curate directions.

- H(+) + malonyl-CoA(5-) + ADP + phosphate <=> acetyl-CoA(4-) + ATP + bicarbonate in the intracellular. Acetyl-CoA:carbon-dioxide ligase (ADP-forming) (EC 6.4.1.2), encoded by Swoo_0544 or Swoo_0545. KEGG R00742.

Genes: Swoo_0544, Swoo_0545

Subsystem: Aflatoxin biosynthesis